Methane metabolism in Escherichia coli KTE181
Subsystem of AGORA2 Escherichia coli KTE181, a genome-scale metabolic model of Escherichia coli KTE181, version 2.01. It holds 6 reactions and 7 genes.

reaction | equation | compartment | EC | gene rule | PMID
AB6P3HXLL: D-arabino-3-Hexulose 6-phosphate formaldehyde-lyase | formaldehyde + D-ribulose 5-phosphate(2-) <-> D-arabino-6-Phospho-hex-3-ulose | cytosol | 4.1.2.43 | A139_RS12495 | -
6P3HXI: 6-phospho-3-hexuloisomerase | D-arabino-6-Phospho-hex-3-ulose <-> D-Fructose 6-phosphate | cytosol | 5.3.1.27 | A139_RS12490 or (A139_RS07400 or WP_001149573.1) | -
FALDGAT: alpha,beta-Dihydroxyethyl-TPP:formaldehyde glycolaldehydetransferase | alpha,beta-Dihydroxyethyl-ThDP + formaldehyde <-> glycerone + proton + Thiamine diphosphate | cytosol | - | WP_000006832.1 | -
X5PGAT: D-Xylulose-5-phosphate:formaldehyde glycolaldehydetransferase | formaldehyde + D-xylulose 5-phosphate(2-) <-> glycerone + Glyceraldehyde 3-phosphate | cytosol | - | WP_000006832.1 | -
FALDH2: formaldehyde dehydrogenase | hydroxymethylglutathione + Nicotinamide adenine dinucleotide <-> S-formylglutathionate(1-) + proton + Nicotinamide adenine dinucleotide - reduced | cytosol | 1.1.1, 1.1.1.284 | A139_RS01080 or WP_000842102.1 | -
SHMGTyOX: S-(hydroxymethyl)glutathione:NADP+ oxidoreductase | S-(hydroxymethyl)glutathione(1-) + Nicotinamide adenine dinucleotide phosphate <-> S-formylglutathionate(1-) + proton + Nicotinamide adenine dinucleotide phosphate - reduced | cytosol | 1.1.1.284 | WP_000842102.1 or A139_RS01080 | -

Genes: A139_RS12490, A139_RS07400, WP_001149573.1, A139_RS12495, WP_000006832.1, A139_RS01080, WP_000842102.1